Carbon fixation in photosynthetic organisms in Halorhabdus utahensis (strain DSM 12940 / JCM 11049 / AX-2)
Subsystem of Path2Models BMID000000140902, a genome-scale metabolic model of Halorhabdus utahensis (strain DSM 12940 / JCM 11049 / AX-2). It holds 18 reactions and 27 genes.
The model assigns no subsystems; reactions are grouped by the KEGG pathway of their KEGG reaction, so a group may be only a fragment of its pathway. Arrows are two-way because the pipeline did not curate directions.

reaction | equation | compartment | EC | gene rule | PMID
MNXR2184_i: D-fructose-1,6-bisphosphate D-glyceraldehyde-3-phosphate-lyase (glycerone-phosphate-forming) | D-fructofuranose 1,6-bisphosphate(4-) ⇌ D-glyceraldehyde 3-phosphate + glycerone phosphate | intracellular | 4.1.2.13 | fba or HUTA_RS05750 or MetaCyc_GH3V_657_MONOMER or MetaCyc_GH3V_1193_MONOMER | -
MNXR5115_i: D-glyceraldehyde-3-phosphate aldose-ketose-isomerase | glycerone phosphate ⇌ D-glyceraldehyde 3-phosphate | intracellular | 5.3.1.1 | tpiA or HUTA_RS04195 or MetaCyc_GH3V_362_MONOMER or MetaCyc_GH3V_870_MONOMER | -
MNXR2549_i: D-glyceraldehyde-3-phosphate:NAD+ oxidoreductase (phosphorylating) | H(+) + NADH(2-) + 3-phosphonato-D-glyceroyl phosphate(4-) ⇌ D-glyceraldehyde 3-phosphate + NAD(+) + phosphate | intracellular | 1.2.1.12, 1.2.1.13, 1.2.1.59 | gap or MetaCyc_GH3V_2594_MONOMER | -
MNXR2550_i: D-glyceraldehyde-3-phosphate:NADP+ oxidoreductase (phosphorylating) | H(+) + 3-phosphonato-D-glyceroyl phosphate(4-) + NADPH ⇌ NADP(+) + D-glyceraldehyde 3-phosphate + phosphate | intracellular | 1.2.1.13, 1.2.1.59 | gap | -
MNXR56324_i: Sedoheptulose-7-phosphate:D-glyceraldehyde-3-phosphate glycolaldehyde transferase | sedoheptulose 7-phosphate(2-) + D-glyceraldehyde 3-phosphate ⇌ D-xylulose 5-phosphate(2-) + D-ribose 5-phosphate | intracellular | 2.2.1.1 | HUTA_RS04210 or HUTA_RS04215 | -
MNXR55894_i: D-ribose-5-phosphate aldose-ketose-isomerase | D-ribulose 5-phosphate(2-) ⇌ D-ribose 5-phosphate | intracellular | 5.3.1.20, 5.3.1.6 | rpiA or MetaCyc_GH3V_845_MONOMER | -
MNXR4653_i: D-Ribulose-5-phosphate 3-epimerase | D-xylulose 5-phosphate(2-) ⇌ D-ribulose 5-phosphate(2-) | intracellular | 5.1.3.1 | rpe or MetaCyc_GH3V_846_MONOMER | -
MNXR35646_i: D-Fructose 6-phosphate:D-glyceraldehyde-3-phosphate glycolaldehyde transferase | D-xylulose 5-phosphate(2-) + D-erythrose 4-phosphate(2-) ⇌ D-glyceraldehyde 3-phosphate + beta-D-fructofuranose 6-phosphate(2-) | intracellular | 2.2.1.1 | HUTA_RS04210 or HUTA_RS04215 | -
MNXR39683_i: D-Fructose-1,6-bisphosphate 1-phosphohydrolase | H2O + D-fructofuranose 1,6-bisphosphate(4-) ⇌ beta-D-fructofuranose 6-phosphate(2-) + phosphate | intracellular | 3.1.3.11 | - | -
MNXR3471_i: (S)-Malate:NADP+ oxidoreductase(oxaloacetate-decarboxylating) | CO(2) + pyruvate + NADPH ⇌ NADP(+) + (S)-malate | intracellular | 1.1.1.38, 1.1.1.39, 1.1.1.40, 4.1.1.3 | HUTA_RS14765 or MetaCyc_GH3V_3065_MONOMER | -
MNXR3470_i: (S)-malate:NAD+ oxidoreductase (decarboxylating) | NAD(+) + (S)-malate ⇌ NADH(2-) + CO(2) + pyruvate | intracellular | 1.1.1.38, 1.1.1.39, 1.1.1.40, 4.1.1.3 | HUTA_RS14765 or MetaCyc_GH3V_3065_MONOMER | -
MNXR4381_i: phosphate:oxaloacetate carboxy-lyase (adding phosphate;phosphoenolpyruvate-forming) | H(+) + oxaloacetate + phosphate ⇌ CO(2) + H2O + phosphoenolpyruvate | intracellular | 4.1.1.31 | ppc | -
MNXR4383_i: ATP:oxaloacetate carboxy-lyase (transphosphorylating;phosphoenolpyruvate-forming) | CO(2) + ADP + phosphoenolpyruvate ⇌ ATP + oxaloacetate | intracellular | 4.1.1.49 | ppc | -
MNXR32641_i: L-Aspartate:2-oxoglutarate aminotransferase | oxaloacetate + L-glutamate ⇌ 2-oxoglutarate + L-aspartate(1-) | intracellular | 2.6.1.1 | HUTA_RS03475 or HUTA_RS12465 or MetaCyc_GH3V_719_MONOMER | -
MNXR32635_i: L-Alanine:2-oxoglutarate aminotransferase | pyruvate + L-glutamate ⇌ 2-oxoglutarate + L-alanine zwitterion | intracellular | 2.6.1.2 | HUTA_RS03475 or HUTA_RS12465 | -
MNXR3464_i: (S)-malate:NAD+ oxidoreductase | H(+) + NADH(2-) + oxaloacetate ⇌ NAD(+) + (S)-malate | intracellular | 1.1.1.299, 1.1.1.37, 1.1.1.38 | MetaCyc_GH3V_280_MONOMER or MetaCyc_GH3V_2733_MONOMER or MetaCyc_GH3V_2832_MONOMER | -
MNXR2186_i: Sedoheptulose 1,7-bisphosphate D-glyceraldehyde-3-phosphate-lyase | D-erythrose 4-phosphate(2-) + glycerone phosphate ⇌ sedoheptulose 1,7-bisphosphate(4-) | intracellular | 4.1.2.-, 4.1.2.13 | fba or HUTA_RS05750 | -
MNXR4189_i: ATP:3-phospho-D-glycerate 1-phosphotransferase | 3-phosphonato-D-glyceroyl phosphate(4-) + ADP ⇌ 3-phospho-D-glycerate + ATP | intracellular | 2.7.2.3 | HUTA_RS12515 or MetaCyc_GH3V_2595_MONOMER | -

Genes: fba, HUTA_RS05750, MetaCyc_GH3V_657_MONOMER, MetaCyc_GH3V_1193_MONOMER, tpiA, HUTA_RS04195, MetaCyc_GH3V_362_MONOMER, MetaCyc_GH3V_870_MONOMER, HUTA_RS12515, MetaCyc_GH3V_2595_MONOMER, gap, MetaCyc_GH3V_2594_MONOMER, HUTA_RS04210, HUTA_RS04215, rpiA, MetaCyc_GH3V_845_MONOMER, rpe, MetaCyc_GH3V_846_MONOMER, HUTA_RS03475, HUTA_RS12465, MetaCyc_GH3V_719_MONOMER, ppc, HUTA_RS14765, MetaCyc_GH3V_3065_MONOMER, MetaCyc_GH3V_280_MONOMER, MetaCyc_GH3V_2733_MONOMER, MetaCyc_GH3V_2832_MONOMER